Pathway: Porphyrin metabolism - Wigglesworthia glossinidia endosymbiont of Glossina brevipalpis
KEGG pathway wbr00860
Organism: Wigglesworthia glossinidia endosymbiont of Glossina brevipalpis (Prokaryotes > Bacteria > Enterobacteria > Wigglesworthia)
The steps and any description are KEGG's general ones. This genome's genes are matched to them by orthology.
Class: Metabolism > Metabolism of cofactors and vitamins

Heme biosynthesis, plants and bacteria, glutamate => heme (module M00121, complete in this genome):
(1) L-Glutamate => L-Glutamyl-tRNA(Glu). tRNA(Glu) + L-Glutamate + ATP <=> L-Glutamyl-tRNA(Glu) + Diphosphate + AMP (R05578, EC 6.1.1.17). Catalysed by glutamyl-tRNA synthetase: gltX.
(2) L-Glutamyl-tRNA(Glu) => (S)-4-Amino-5-oxopentanoate. L-Glutamyl-tRNA(Glu) + NADPH + H+ <=> (S)-4-Amino-5-oxopentanoate + tRNA(Glu) + NADP+ (R04109, EC 1.2.1.70). Catalysed by glutamyl-tRNA reductase: hemA.
(3) (S)-4-Amino-5-oxopentanoate => 5-Aminolevulinate. 5-Aminolevulinate <=> (S)-4-Amino-5-oxopentanoate (R02272, EC 5.4.3.8). Catalysed by glutamate-1-semialdehyde 2,1-aminomutase: hemL.
(4) 5-Aminolevulinate => Porphobilinogen. 2 5-Aminolevulinate <=> Porphobilinogen + 2 H2O (R00036, EC 4.2.1.24). Catalysed by porphobilinogen synthase: hemB.
(5) Porphobilinogen => Hydroxymethylbilane. 4 Porphobilinogen + H2O <=> Hydroxymethylbilane + 4 Ammonia (R00084, EC 2.5.1.61). Catalysed by hydroxymethylbilane synthase: hemC.
(6) Hydroxymethylbilane => Uroporphyrinogen III. Hydroxymethylbilane <=> Uroporphyrinogen III + H2O (R03165, EC 4.2.1.75). Catalysed by uroporphyrinogen-III synthase: hemD.
(7) Uroporphyrinogen III => Coproporphyrinogen III. Uroporphyrinogen III <=> Coproporphyrinogen III + 4 CO2 (R03197, EC 4.1.1.37). Catalysed by uroporphyrinogen decarboxylase: hemE.
(8) Coproporphyrinogen III => Protoporphyrinogen IX. Coproporphyrinogen III + Oxygen <=> Protoporphyrinogen IX + 2 CO2 + 2 H2O (R03220, EC 1.3.3.3). Catalysed by coproporphyrinogen III oxidase: hemF.
(9) Protoporphyrinogen IX => Protoporphyrin. Protoporphyrinogen IX + 3 Quinone <=> Protoporphyrin + 3 Hydroquinone (R09489, EC 1.3.5.3). Catalysed by menaquinone-dependent protoporphyrinogen oxidase: hemG.
(10) Protoporphyrin => Heme. Protoporphyrin + Fe2+ <=> Heme + 2 H+ (R00310, EC 4.98.1.1). Catalysed by protoporphyrin/coproporphyrin ferrochelatase: hemH.

Further reactions:
  Coproporphyrin III => Fe-coproporphyrin III. Fe-coproporphyrin III + 2 H+ <=> Coproporphyrin III + Fe2+ (R11329, EC 4.99.1.9). Catalysed by protoporphyrin/coproporphyrin ferrochelatase: hemH.
  Uroporphyrinogen I => Coproporphyrinogen I. Uroporphyrinogen I <=> Coproporphyrinogen I + 4 CO2 (R04972, EC 4.1.1.37). Catalysed by uroporphyrinogen decarboxylase: hemE.
  Heme => Heme O. Heme + H2O + trans,trans-Farnesyl diphosphate <=> Heme O + Diphosphate (R07411, EC 2.5.1.141). Catalysed by heme o synthase: cyoE.

Modules complete in this genome:
  Heme biosynthesis, plants and bacteria, glutamate => heme (M00121)
